# Cardiolipin Biosynthesis CL(14:1(9Z)/18:1(11Z)/14:1(11Z)/18:1(11Z)) (PW011301)

Organism: Saccharomyces cerevisiae S288C
Source: YMDB

## Proteins
Probable 1-acyl-sn-glycerol-3-phosphate acyltransferase (SLC1, YDL052C, P33333); Glycerol-3-phosphate O-acyltransferase 1 (GPT1, YBL011W, P32784); Glycerol-3-phosphate O-acyltransferase 2 (GPT2, YKR067W, P36148); Lysophospholipid acyltransferase (ALE1, YOR175C, Q08548); CDP-diacylglycerol--glycerol-3-phosphate 3-phosphatidyltransferase (PGS1, YCL004W, P25578); Phosphatidate cytidylyltransferase (CDS1, YBR029C, P38221); Cardiolipin synthase (CRD1, YDL142C, Q07560); Lipase 5 (TGL5, YOR081C, Q12043); Lipase 4 (TGL4, YKR089C, P36165); Phosphatidylglycerophosphatase GEP4, mitochondrial (GEP4, YHR100C, P38812); Taz1p (N1NWI7); Cld1p (N1P9W4); Mitochondrial distribution and morphology protein 35 (MDM35, YKL053C-A, O60200); Mitochondrial distribution and morphology protein 10 (MDM10, YAL010C, P18409); Maintenance of mitochondrial morphology protein 1 (MMM1, YLL006W, P41800); Mitochondrial distribution and morphology protein 34 (MDM34, YGL219C, P53083); Phosphatidate cytidylyltransferase, mitochondrial (TAM41, YGR046W, P53230); Protein UPS1, mitochondrial (UPS1, YLR193C, Q05776); Lysophosphatidic acid:oleoyl-CoA acyltransferase 1 (LOA1, YPR139C, Q06508); Mitochondrial distribution and morphology protein 12 (MDM12, YOL009C, Q92328)

## Metabolites
Coenzyme A; Glycerol 3-phosphate; Pyrophosphate; LPA(16:0/0:0); Cytidine triphosphate; Palmityl-CoA; Dihydroxyacetone phosphate; Cytidine monophosphate; NADPH; NADP; hexadec-2-enoyl-CoA; palmitoyl-CoA; hydron; water; phosphate; PA(16:0/16:1(9Z)); CL(14:1(9Z)/18:1(11Z)/14:1(11Z)/18:1(11Z)); 1-MLCL(0:0/16:0/16:0/16:0); 2-MLCL(16:0/16:0/16:0/0:0); CDP-DG(14:1(11Z)/18:1(11Z)); CDP-DG(14:1(9Z)/18:1(11Z)); PA(14:1(9Z)/18:1(11Z)); PGP(14:1(9Z)/18:1(11Z)); PG(14:1(9Z)/18:1(11Z)); Glycerone phosphate

## Reactions of these enzymes among the pathway's metabolites
1. PA(14:1(9Z)/18:1(11Z)) + Hydrogen Ion + Cytidine triphosphate => Pyrophosphate + CDP-DG(14:1(9Z)/18:1(11Z)); enzyme: Phosphatidate cytidylyltransferase (CDS1), Phosphatidate cytidylyltransferase, mitochondrial (TAM41)
2. CDP-DG(14:1(9Z)/18:1(11Z)) + Glycerol 3-phosphate => PGP(14:1(9Z)/18:1(11Z)) + Hydrogen Ion + Cytidine monophosphate; enzyme: CDP-diacylglycerol--glycerol-3-phosphate 3-phosphatidyltransferase (PGS1)
3. PGP(14:1(9Z)/18:1(11Z)) + Water => Phosphate + PG(14:1(9Z)/18:1(11Z)); enzyme: Phosphatidylglycerophosphatase GEP4, mitochondrial (GEP4)
4. PG(14:1(9Z)/18:1(11Z)) + CDP-DG(14:1(11Z)/18:1(11Z)) => Cytidine monophosphate + Hydrogen Ion + CL(14:1(9Z)/18:1(11Z)/14:1(11Z)/18:1(11Z)); enzyme: Cardiolipin synthase (CRD1)
5. CL(14:1(9Z)/18:1(11Z)/14:1(11Z)/18:1(11Z)) => 1-MLCL(0:0/16:0/16:0/16:0); enzyme: Cld1p (N1P9W4)
6. 2-MLCL(16:0/16:0/16:0/0:0) => CL(14:1(9Z)/18:1(11Z)/14:1(11Z)/18:1(11Z)); enzyme: Taz1p (N1NWI7)